AGORA2 Pseudomonas putida H8234: Starch and sucrose metabolism
Organism: Pseudomonas putida H8234
9 reactions and 7 genes.
Reactions are grouped by the subsystem they have in other AGORA2 strains.

reaction | equation | compartment | EC | gene rule | PMID
1,4-beta-D-Glucan glucohydrolase, reversible | cellobiose + H2O <-> 2 beta D-glucose | cytoplasm | 3.2.1.21 | L483_RS25915 | -
glycogen synthase (ADPGlc) | ADP alpha-D-glucoside(2-) -> ADP + Glycogen + H+ | cytoplasm | 2.4.1.21 | L483_RS22155 | -
glycogen phosphorylase | Glycogen + phosphate -> D-Glucose 1-phosphate | cytoplasm | - | L483_RS29810 | -
Glucose-1-phosphate cytidylyltransferase (EC 2.7.7.33) | CTP + D-Glucose 1-phosphate + H+ <-> CDPglucose + Diphosphate | cytoplasm | 2.7.7.33 | L483_RS23715 | -
maltose trehalose isomerase | Trehalose <-> Maltose | cytoplasm | 5.4.99.16 | L483_RS12580 or L483_RS22200 | -
Amylomaltase (maltotriose) | Maltose + maltotriose -> D-glucose + Maltotetraose | cytoplasm | 2.4.1.25 | L483_RS22165 | -
Amylomaltase (maltotetraose) | Maltose + Maltotetraose -> D-glucose + maltopentaose | cytoplasm | 2.4.1.25 | L483_RS22165 | -
Amylomaltase (maltopentaose) | Maltose + maltopentaose -> D-glucose + Maltohexaose | cytoplasm | 2.4.1.25 | L483_RS22165 | -
Amylomaltase (maltohexaose) | Maltose + Maltohexaose -> D-glucose + maltoheptaose | cytoplasm | 2.4.1.25 | L483_RS22165 | -